Pathway: Cyanoamino acid metabolism - Stenotrophomonas sp. P2112
KEGG pathway stez00460
Organism: Stenotrophomonas sp. P2112 (Prokaryotes > Bacteria > other Gammaproteobacteria > Stenotrophomonas)
The steps and any description are KEGG's general ones. This genome's genes are matched to them by orthology.
Only part of this genome's gene assignments is listed here.
Class: Metabolism > Metabolism of other amino acids

[Reactions]
  3-Cyano-L-alanine => gamma-Glutamyl-beta-cyanoalanine. 3-Cyano-L-alanine + L-Glutamate <=> gamma-Glutamyl-beta-cyanoalanine + H2O (R03970, EC 2.3.2.2). Catalysed by gamma-glutamyltranspeptidase / glutathione hydrolase: ggt (ACEPA4_08030), ggt (ACEPA4_16545).
  3-Aminopropiononitrile => gamma-Glutamyl-beta-aminopropiononitrile. 3-Aminopropiononitrile + L-Glutamate <=> gamma-Glutamyl-beta-aminopropiononitrile + H2O (R03971, EC 2.3.2.2). Catalysed by gamma-glutamyltranspeptidase / glutathione hydrolase: ggt.
  Dhurrin => (S)-4-Hydroxymandelonitrile. Dhurrin + H2O <=> (S)-4-Hydroxymandelonitrile + beta-D-Glucose (R10035, EC 3.2.1.21). Catalysed by beta-glucosidase: ACEPA4_01895, ACEPA4_10435.
  Glycine <=> L-Serine. 5,10-Methylenetetrahydrofolate + Glycine + H2O <=> Tetrahydrofolate + L-Serine (R00945, EC 2.1.2.1). Catalysed by glycine hydroxymethyltransferase: glyA (ACEPA4_03080).
  Prunasin => Mandelonitrile. Prunasin + H2O <=> Mandelonitrile + D-Glucose (R02558, EC 3.2.1.21). Catalysed by beta-glucosidase: ACEPA4_01895, ACEPA4_10435.
  Amygdalin => Prunasin. Prunasin + D-Glucose <=> Amygdalin + H2O (R02985, EC 3.2.1.21). Catalysed by beta-glucosidase: ACEPA4_01895, ACEPA4_10435.
  Lotaustralin => (2R)-2-Hydroxy-2-methylbutanenitrile. Lotaustralin + H2O <=> (2R)-2-Hydroxy-2-methylbutanenitrile + beta-D-Glucose (R10039, EC 3.2.1.21). Catalysed by beta-glucosidase: ACEPA4_01895, ACEPA4_10435.
  Linamarin => Acetone cyanohydrin. Linamarin + H2O <=> Acetone cyanohydrin + beta-D-Glucose (R10040, EC 3.2.1.21). Catalysed by beta-glucosidase: ACEPA4_01895, ACEPA4_10435.
